Vitamin B6 metabolism in Fusobacterium nucleatum subsp. nucleatum
Subsystem of 76856.6 (emmamglass/Bacterial_Pathogens_GENRE_Database), a genome-scale metabolic model of Fusobacterium nucleatum subsp. nucleatum. It holds 9 reactions and 3 genes.
The model file names no subsystems; reactions are grouped by the subsystem or pathway that their identifiers have in BiGG, VMH, KEGG or MetaCyc, so a group may be only a fragment of its pathway.
The model names genes by KEGG entries, such as bih:BIP78_1183. These are probably homologs, not this organism's own genes.

1. 1.4.3.5 (Plastidal)
   Pyridoxine phosphate + O2 => Pyridoxal phosphate + H2O2  (cytosol)
   Genes: bih:BIP78_1183

2. R07456
   Pyridoxal phosphate + L-Glutamate => Glyceraldehyde3-phosphate + L-Glutamine + D-Ribulose5-phosphate  (cytosol)
   Genes: fnu:FN1463

3. ATP:pyridoxal 5'-phosphotransferase, EC 2.7.1.35
   ATP + Pyridoxal <=> ADP + Pyridoxal phosphate + H+  (cytosol)

4. 1.4.3.5 (Plastidal)
   Pyridoxamine phosphate + H2O + O2 => NH3 + Pyridoxal phosphate + H2O2  (cytosol)
   Genes: bih:BIP78_1183

5. Pyridoxine:oxygen oxidoreductase (deaminating), EC 1.1.3.12, 1.4.3.5
   Pyridoxol + O2 => Pyridoxal + H2O2  (cytosol)
   Genes: bih:BIP78_1183

6. Pyridoxine:NADP+ 4-oxidoreductase, EC 1.1.1.65
   Pyridoxol + NADP <=> NADPH + H+ + Pyridoxal  (cytosol)

7. Pyridoxamine:oxygen oxidoreductase (deaminating), EC 1.4.3.5
   PM + H2O + O2 => NH3 + H2O2 + Pyridoxal  (cytosol)
   Genes: bih:BIP78_1183

8. NAD-dependent threonine 4-phosphate dehydrogenase, EC 1.1.1.262
   4-(Phosphonooxy)-threonine + NAD <=> 2-Amino-3-oxo-4-phosphonooxybutyrate + NADH + H+  (cytosol)
   Genes: rhk:Kim5_PC00514

9. rxn05116
   H+ + 2-Amino-3-oxo-4-phosphonooxybutyrate => 3-Amino-2-oxopropyl phosphate + CO2  (cytosol)
   Genes: rhk:Kim5_PC00514

Genes: fnu:FN1463, bih:BIP78_1183, rhk:Kim5_PC00514